# Cardiolipin Biosynthesis CL(12:0/12:0/14:0/24:0) (SMP0263389)

Organism: Mus musculus
Category: Metabolite Pathway / Metabolic

## Summary
Cardiolipin (CL) is an important component of the inner mitochondrial membrane where it constitutes about 20% of the total lipid composition. It is essential for the optimal function of numerous enzymes that are involved in mitochondrial energy metabolism (Wikipedia). Cardiolipin biosynthesis occurs mainly in the mitochondria, but there also exists an alternative synthesis route for CDP-diacylglycerol that takes place in the endoplasmic reticulum. This second route may supplement this pathway. All membrane-localized enzymes are coloured dark green in the image. First, dihydroxyacetone phosphate (or glycerone phosphate) from glycolysis is used by the cytosolic enzyme glycerol-3-phosphate dehydrogenase [NAD(+)] to synthesize sn-glycerol 3-phosphate. Second, the mitochondrial outer membrane enzyme glycerol-3-phosphate acyltransferase esterifies an acyl-group to the sn-1 position of sn-glycerol 3-phosphate to form 1-acyl-sn-glycerol 3-phosphate (lysophosphatidic acid or LPA). Third, the enzyme 1-acyl-sn-glycerol-3-phosphate acyltransferase converts LPA into phosphatidic acid (PA or 1,2-diacyl-sn-glycerol 3-phosphate) by esterifying an acyl-group to the sn-2 position of the glycerol backbone. PA is then transferred to the inner mitochondrial membrane to continue cardiolipin synthesis. Fourth, magnesium-dependent phosphatidate cytidylyltransferase catalyzes the conversion of PA into CDP-diacylglycerol. Fifth, CDP-diacylglycerol--glycerol-3-phosphate 3-phosphatidyltransferase synthesizes phosphatidylglycerophosphate (PGP). Sixth, phosphatidylglycerophosphatase and protein-tyrosine phosphatase dephosphorylates PGP to form phosphatidylglycerol (PG). Last, cardiolipin synthase catalyzes the synthesis of cardiolipin by transferring a phosphatidyl group from a second CDP-diacylglycerol to PG. It requires a divalent metal cation cofactor.

## Reactions among these elements
1. Dihydroxyacetone phosphate + NADH => Glycerol 3-phosphate + NAD; enzyme: Glycerol-3-phosphate dehydrogenase [NAD(+)], cytoplasmic (Gpd1)
2. Lauroyl-CoA + Glycerol 3-phosphate => Coenzyme A + LysoPA(12:0/0:0); enzyme: Glycerol-3-phosphate acyltransferase (Gpam), glycerol-3-phosphate acyltransferase
3. LysoPA(12:0/0:0) + Lauroyl-CoA => Coenzyme A + PA(12:0/12:0); enzyme: 1-Acyl-sn-glycerol-3-phosphate acyltransferase epsilon

## Proteins
Glycerol-3-phosphate dehydrogenase [NAD(+)], cytoplasmic (Gpd1, P13707); Glycerol-3-phosphate dehydrogenase [NAD(+)], cytoplasmic (Gpd1, Q5DTS5); 1-Acyl-sn-glycerol-3-phosphate acyltransferase epsilon (Agpat5, Q9D1E8); 1-acyl-sn-glycerol-3-phosphate acyltransferase epsilon (Agpat5, Q8CGN6); Phosphatidate cytidylyltransferase 2 (Cds2, Q99L43); Phosphatidate cytidylyltransferase 2 (Cds2, Q6NSU1); CDP-diacylglycerol--glycerol-3-phosphate 3-phosphatidyltransferase, mitochondrial (Pgs1, Q8BHF7); CDP-diacylglycerol--glycerol-3-phosphate 3-phosphatidyltransferase, mitochondrial (Pgs1, Q8R4R7); Phosphatidylglycerophosphatase and protein-tyrosine phosphatase 1 (Ptpmt1, Q66GT5); Phosphatidylglycerophosphatase and protein-tyrosine phosphatase 1 (Ptpmt1, Q9D622); Glycerol-3-phosphate acyltransferase; Cardiolipin synthase

## Genes in the diagram
Gpam, Crls1

## Metabolites
CDP-DG(12:0/12:0); CDP-DG(14:0/24:0); CL(12:0/12:0/14:0/24:0); Coenzyme A; Cytidine monophosphate; Cytidine triphosphate; Dihydroxyacetone phosphate; Glycerol 3-phosphate; Hydrogen Ion; Lauroyl-CoA; LysoPA(12:0/0:0); NAD; NADH; PA(12:0/12:0); PG(16:0/16:0); PGP(12:0/12:0); Phosphate; Pyrophosphate; Water

## References
PMID 3027100, PMID 3755721, PMID 3015943, PMID 1721057, PMID 16682971, PMID 16141072